Glycerolipid metabolism in an organism or community that the file does not name
Subsystem of P1_F2 (Mvgnu/glyclact), a genome-scale metabolic model of an organism or community that the file does not name. It holds 3 reactions and 7 genes.
The model file names no subsystems; reactions are grouped by the subsystem or pathway that their identifiers have in BiGG, VMH, KEGG or MetaCyc, so a group may be only a fragment of its pathway.

1. Alcohol dehydrogenase  glycerol  NADP, EC 1.1.1.2, 1.1.1.21, 1.1.1.372, 1.1.1.72
   D-Glyceraldehyde + H+ + NADPH <-> Glycerol + NADP+  (cytosol)
   Genes: HKFHAEKI_02297 or HKFHAEKI_02532 or HKFHAEKI_03434

2. Dihydroxyacetone kinase, EC 2.7.1.29
   ATP + Dihydroxyacetone -> ADP + Dihydroxyacetone phosphate + H+  (cytosol)
   Genes: HKFHAEKI_02070 or HKFHAEKI_04013

3. D-Glyceraldehyde dehydrogenase, EC 1.2.1.3
   D-Glyceraldehyde + H2O + NAD+ -> (R)-Glycerate + 2 H+ + NADH  (cytosol)
   Genes: HKFHAEKI_01625 or HKFHAEKI_01900